A KEGG organism pathway
Organism: Salmonella enterica subsp. enterica serovar Typhimurium 138736 (Prokaryotes > Bacteria > Enterobacteria > Salmonella)
Genes are placed on KEGG's reference pathway by orthology. The organism may not use every step.

[Reaction sequence 1]
Step 1: Pyruvate + Thiamin diphosphate => 2-(alpha-Hydroxyethyl)thiamine diphosphate. Pyruvate + Thiamin diphosphate <=> 2-(alpha-Hydroxyethyl)thiamine diphosphate + CO2 (R00014, EC 1.2.4.1). Catalysed by pyruvate dehydrogenase E1 component: aceE (CY43_00760).
Step 2: 2-(alpha-Hydroxyethyl)thiamine diphosphate + Enzyme N6-(lipoyl)lysine <=> [Dihydrolipoyllysine-residue acetyltransferase] S-acetyldihydrolipoyllysine + Thiamin diphosphate (R03270, EC 1.2.4.1). Catalysed by pyruvate dehydrogenase E1 component: aceE.
Step 3: [Dihydrolipoyllysine-residue acetyltransferase] S-acetyldihydrolipoyllysine => Acetyl-CoA + Enzyme N6-(dihydrolipoyl)lysine. Acetyl-CoA + Enzyme N6-(dihydrolipoyl)lysine <=> CoA + [Dihydrolipoyllysine-residue acetyltransferase] S-acetyldihydrolipoyllysine (R02569, EC 2.3.1.12). Catalysed by pyruvate dehydrogenase E2 component (dihydrolipoyllysine-residue acetyltransferase): aceF (CY43_00765).
Alternative to steps 1-3: Pyruvate => Acetyl-CoA. Pyruvate + CoA + NAD+ <=> Acetyl-CoA + CO2 + NADH + H+ (R00209, EC 1.2.1.104). Catalysed by pyruvate dehydrogenase E1 component: aceE; dihydrolipoyl dehydrogenase: CY43_00770; pyruvate dehydrogenase E2 component (dihydrolipoyllysine-residue acetyltransferase): aceF. Alternatively: 2 Reduced ferredoxin + Acetyl-CoA + CO2 + 2 H+ <=> 2 Oxidized ferredoxin + Pyruvate + CoA (R01196, EC 1.2.7.1). Catalysed by pyruvate-ferredoxin/flavodoxin oxidoreductase: CY43_08425. Alternatively: Pyruvate + CoA + Oxidized flavodoxin <=> Acetyl-CoA + CO2 + Reduced flavodoxin (R10866, EC 1.2.8.1). Catalysed by pyruvate-ferredoxin/flavodoxin oxidoreductase: CY43_08425.
Step 4: Enzyme N6-(dihydrolipoyl)lysine <=> Enzyme N6-(lipoyl)lysine. Enzyme N6-(dihydrolipoyl)lysine + NAD+ <=> Enzyme N6-(lipoyl)lysine + NADH + H+ (R07618, EC 1.8.1.4). Catalysed by dihydrolipoyl dehydrogenase: CY43_00770.

[Reaction sequence 2]
Step 1: Octanoyl-[acp] => [Lipoyl-carrier protein E2]-N6-octanoyl-L-lysine. Octanoyl-[acp] + Lipoyl-carrier protein E2 <=> [Lipoyl-carrier protein E2]-N6-octanoyl-L-lysine + Acyl-carrier protein (R12427, EC 2.3.1.181). Catalysed by lipoyl(octanoyl) transferase: CY43_03460.
Step 2: [Lipoyl-carrier protein E2]-N6-octanoyl-L-lysine => Enzyme N6-(dihydrolipoyl)lysine. [Lipoyl-carrier protein E2]-N6-octanoyl-L-lysine + [Fe-S] cluster scaffold protein carrying a [4Fe-4S]2+ cluster + 2 S-Adenosyl-L-methionine + 2 Reduced [2Fe-2S] ferredoxin + 8 H+ <=> Enzyme N6-(dihydrolipoyl)lysine + [Fe-S] cluster scaffold protein + 2 Hydrogen sulfide + 4 Fe2+ + 2 L-Methionine + 2 5'-Deoxyadenosine + 2 Oxidized [2Fe-2S] ferredoxin (R12423, EC 2.8.1.8). Catalysed by lipoyl synthase: CY43_03450.
Step 3: From the substrate of step 1: Octanoyl-[acp] => [Glycine cleavage system H]-N6-octanoyl-L-lysine. Octanoyl-[acp] + Glycine cleavage system H <=> [Glycine cleavage system H]-N6-octanoyl-L-lysine + Acyl-carrier protein (R12428, EC 2.3.1.181). Catalysed by lipoyl(octanoyl) transferase: CY43_03460.
Step 4: [Glycine cleavage system H]-N6-octanoyl-L-lysine => Dihydrolipoylprotein. [Glycine cleavage system H]-N6-octanoyl-L-lysine + [Fe-S] cluster scaffold protein carrying a [4Fe-4S]2+ cluster + 2 S-Adenosyl-L-methionine + 2 Reduced [2Fe-2S] ferredoxin + 8 H+ <=> Dihydrolipoylprotein + [Fe-S] cluster scaffold protein + 2 Hydrogen sulfide + 4 Fe2+ + 2 L-Methionine + 2 5'-Deoxyadenosine + 2 Oxidized [2Fe-2S] ferredoxin (R12424, EC 2.8.1.8). Catalysed by lipoyl synthase: CY43_03450.

[Reaction sequence 3]
Step 1: Glycine + Lipoylprotein <=> [Protein]-S8-aminomethyldihydrolipoyllysine + CO2 (R03425, EC 1.4.4.2). Catalysed by glycine cleavage system P protein (glycine dehydrogenase): CY43_15920.
Step 2: [Protein]-S8-aminomethyldihydrolipoyllysine + Tetrahydrofolate <=> Dihydrolipoylprotein + 5,10-Methylenetetrahydrofolate + Ammonia (R04125, EC 2.1.2.10). Catalysed by glycine cleavage system T protein (aminomethyltransferase): gcvT (CY43_15930).
Step 3: Dihydrolipoylprotein <=> Lipoylprotein. Dihydrolipoylprotein + NAD+ <=> Lipoylprotein + NADH + H+ (R03815, EC 1.8.1.4). Catalysed by dihydrolipoyl dehydrogenase: CY43_00770.
Step 4: From the substrate of step 2: Glycine + Tetrahydrofolate => Ammonia + 5,10-Methylenetetrahydrofolate. Glycine + Tetrahydrofolate + NAD+ <=> 5,10-Methylenetetrahydrofolate + Ammonia + CO2 + NADH + H+ (R01221, EC 1.4.1.27). Catalysed by glycine cleavage system P protein (glycine dehydrogenase): CY43_15920; dihydrolipoyl dehydrogenase: CY43_00770; glycine cleavage system T protein (aminomethyltransferase): gcvT; glycine cleavage system H protein: CY43_15925.

[Further reactions]
2-Oxoglutarate + Thiamin diphosphate => 3-Carboxy-1-hydroxypropyl-ThPP. 2-Oxoglutarate + Thiamin diphosphate <=> 3-Carboxy-1-hydroxypropyl-ThPP + CO2 (R00621, EC 1.2.4.2). Catalysed by 2-oxoglutarate dehydrogenase E1 component: CY43_03965.
3-Carboxy-1-hydroxypropyl-ThPP + Enzyme N6-(lipoyl)lysine <=> [Dihydrolipoyllysine-residue succinyltransferase] S-succinyldihydrolipoyllysine + Thiamin diphosphate (R03316, EC 1.2.4.2). Catalysed by 2-oxoglutarate dehydrogenase E1 component: CY43_03965.
[Dihydrolipoyllysine-residue succinyltransferase] S-glutaryldihydrolipoyllysine => Enzyme N6-(dihydrolipoyl)lysine + Glutaryl-CoA. Glutaryl-CoA + Enzyme N6-(dihydrolipoyl)lysine <=> CoA + [Dihydrolipoyllysine-residue succinyltransferase] S-glutaryldihydrolipoyllysine (R02571, EC 2.3.1.61). Catalysed by 2-oxoglutarate dehydrogenase E2 component (dihydrolipoamide succinyltransferase): CY43_03970.
[Dihydrolipoyllysine-residue succinyltransferase] S-succinyldihydrolipoyllysine => Succinyl-CoA + Enzyme N6-(dihydrolipoyl)lysine. Succinyl-CoA + Enzyme N6-(dihydrolipoyl)lysine <=> CoA + [Dihydrolipoyllysine-residue succinyltransferase] S-succinyldihydrolipoyllysine (R02570, EC 2.3.1.61). Catalysed by 2-oxoglutarate dehydrogenase E2 component (dihydrolipoamide succinyltransferase): CY43_03970.
(R)-Lipoate => Lipoyl-AMP. ATP + (R)-Lipoate <=> Diphosphate + Lipoyl-AMP (R07770, EC 6.3.1.20). Catalysed by lipoate---protein ligase: lplA (CY43_23810).
Octanoic acid => [Lipoyl-carrier protein E2]-N6-octanoyl-L-lysine. ATP + Octanoic acid + Lipoyl-carrier protein E2 <=> [Lipoyl-carrier protein E2]-N6-octanoyl-L-lysine + AMP + Diphosphate (R12429, EC 6.3.1.20). Catalysed by lipoate---protein ligase: lplA.
(R)-Lipoate => Lipoylprotein. ATP + (R)-Lipoate + Glycine cleavage system H <=> Lipoylprotein + AMP + Diphosphate (R12433, EC 6.3.1.20). Catalysed by lipoate---protein ligase: lplA.
Dihydrolipoate => Dihydrolipoyl-AMP. ATP + Dihydrolipoate <=> Dihydrolipoyl-AMP + Diphosphate (R12434). Catalysed by lipoate---protein ligase: lplA.
(R)-Lipoate => Enzyme N6-(lipoyl)lysine. ATP + (R)-Lipoate + Lipoyl-carrier protein E2 <=> Enzyme N6-(lipoyl)lysine + AMP + Diphosphate (R12449, EC 6.3.1.20). Catalysed by lipoate---protein ligase: lplA.

This pathway is Lipoic acid metabolism - Salmonella enterica subsp. enterica serovar Typhimurium 138736.
KEGG pathway seni00785
Class: Metabolism > Metabolism of cofactors and vitamins

[Modules complete in this genome]
Glycine cleavage system (M00621)
Pyruvate oxidation, pyruvate => acetyl-CoA (M00307)
Lipoic acid biosynthesis, plants and bacteria, octanoyl-ACP => dihydrolipoyl-E2/H (M00881)
